Carbon metabolism - Dickeya parazeae
KEGG pathway ddc01200
Organism: Dickeya parazeae (Prokaryotes > Bacteria > Enterobacteria > Dickeya)
Derived from the reference map by orthology, which does not show that the pathway is active here.
Class: Pathway map

Carbon metabolism is the most basic aspect of life. This map presents an overall view of central carbon metabolism, where the number of carbons is shown for each compound denoted by a circle, excluding a cofactor (CoA, CoM, THF, or THMPT) that is replaced by an asterisk. The map contains carbon utilization pathways of glycolysis (map00010), pentose phosphate pathway (map00030), and citrate cycle (map00020), and six known carbon fixation pathways (map00710 and map00720) as well as some pathways of methane metabolism (map00680). The six carbon fixation pathways are: (1) reductive pentose phosphate cycle (Calvin cycle) in plants and cyanobacteria that perform oxygenic photosynthesis, (2) reductive citrate cycle in photosynthetic green sulfur bacteria and some chemolithoautotrophs, (3) 3-hydroxypropionate bi-cycle in photosynthetic green nonsulfur bacteria, two variants of 4-hydroxybutyrate pathways in Crenarchaeota called (4) hydroxypropionate-hydroxybutyrate cycle and (5) dicarboxylate-hydroxybutyrate cycle, and (6) reductive acetyl-CoA pathway in methanogenic bacteria.

Pentose phosphate pathway (Pentose phosphate cycle) (module M00004, complete in this genome):
(1) beta-D-Glucose 6-phosphate => D-Glucono-1,5-lactone 6-phosphate. beta-D-Glucose 6-phosphate + NADP+ <=> D-Glucono-1,5-lactone 6-phosphate + NADPH + H+ (R02736, EC 1.1.1.363, 1.1.1.49). Catalysed by glucose-6-phosphate 1-dehydrogenase: Dd586_2187. Alternatively: beta-D-Glucose 6-phosphate + NAD+ <=> D-Glucono-1,5-lactone 6-phosphate + NADH + H+ (R10907, EC 1.1.1.363). Catalysed by glucose-6-phosphate 1-dehydrogenase: Dd586_2187.
(2) D-Glucono-1,5-lactone 6-phosphate => 6-Phospho-D-gluconate. D-Glucono-1,5-lactone 6-phosphate + H2O <=> 6-Phospho-D-gluconate (R02035, EC 3.1.1.31). Catalysed by 6-phosphogluconolactonase: Dd586_1224.
(3) 6-Phospho-D-gluconate => D-Ribulose 5-phosphate. 6-Phospho-D-gluconate + NADP+ <=> D-Ribulose 5-phosphate + CO2 + NADPH + H+ (R01528, EC 1.1.1.44). Catalysed by 6-phosphogluconate dehydrogenase: Dd586_1255. Alternatively: 6-Phospho-D-gluconate + NAD+ <=> D-Ribulose 5-phosphate + CO2 + NADH + H+ (R10221, EC 1.1.1.343). Catalysed by 6-phosphogluconate dehydrogenase: Dd586_1255.
(4) D-Ribulose 5-phosphate <=> D-Xylulose 5-phosphate (R01529, EC 5.1.3.1). Catalysed by ribulose-phosphate 3-epimerase: Dd586_3797.
(5) From the product of step 3: D-Ribulose 5-phosphate <=> D-Ribose 5-phosphate. D-Ribose 5-phosphate <=> D-Ribulose 5-phosphate (R01056, EC 5.3.1.6). Catalysed by ribose 5-phosphate isomerase A: Dd586_3617.
(6) D-Ribose 5-phosphate + D-Xylulose 5-phosphate <=> Sedoheptulose 7-phosphate + D-Glyceraldehyde 3-phosphate. Sedoheptulose 7-phosphate + D-Glyceraldehyde 3-phosphate <=> D-Ribose 5-phosphate + D-Xylulose 5-phosphate (R01641, EC 2.2.1.1). Catalysed by transketolase: Dd586_0437, Dd586_0438, Dd586_3625.
(7) Sedoheptulose 7-phosphate + D-Glyceraldehyde 3-phosphate <=> D-Erythrose 4-phosphate + D-Fructose 6-phosphate (R08575, EC 2.2.1.2). Catalysed by transaldolase: Dd586_0778, Dd586_3599.
(8) D-Erythrose 4-phosphate + D-Xylulose 5-phosphate <=> D-Fructose 6-phosphate + D-Glyceraldehyde 3-phosphate. D-Fructose 6-phosphate + D-Glyceraldehyde 3-phosphate <=> D-Erythrose 4-phosphate + D-Xylulose 5-phosphate (R01067, EC 2.2.1.1). Catalysed by transketolase: Dd586_0437, Dd586_0438, Dd586_3625.
(9) D-Fructose 6-phosphate <=> alpha-D-Glucose 6-phosphate. alpha-D-Glucose 6-phosphate <=> D-Fructose 6-phosphate (R13199, EC 5.3.1.9). Catalysed by glucose-6-phosphate isomerase: Dd586_3686.
(10) alpha-D-Glucose 6-phosphate <=> beta-D-Glucose 6-phosphate (R02739, EC 5.3.1.9). Catalysed by glucose-6-phosphate isomerase: Dd586_3686.

Glycolysis (Embden-Meyerhof pathway), glucose => pyruvate (module M00001, complete in this genome):
(1) alpha-D-Glucose => alpha-D-Glucose 6-phosphate. ATP + alpha-D-Glucose <=> ADP + alpha-D-Glucose 6-phosphate (R01786, EC 2.7.1.2). Catalysed by glucokinase: Dd586_0029.
(2) alpha-D-Glucose 6-phosphate <=> D-Fructose 6-phosphate. Reaction R13199 (Dd586_3686), as in step 9 of module M00004.
(3) D-Fructose 6-phosphate => D-Fructose 1,6-bisphosphate. ATP + D-Fructose 6-phosphate <=> ADP + D-Fructose 1,6-bisphosphate (R00756, EC 2.7.1.11). Catalysed by 6-phosphofructokinase 1: Dd586_3987.
(4) D-Fructose 1,6-bisphosphate <=> Glycerone phosphate + D-Glyceraldehyde 3-phosphate (R01068, EC 4.1.2.13). Catalysed by fructose-bisphosphate aldolase, class II: Dd586_3622.
(5) Glycerone phosphate <=> D-Glyceraldehyde 3-phosphate. D-Glyceraldehyde 3-phosphate <=> Glycerone phosphate (R01015, EC 5.3.1.1). Catalysed by triosephosphate isomerase (TIM): Dd586_3950.
(6) D-Glyceraldehyde 3-phosphate <=> 3-Phospho-D-glyceroyl phosphate. D-Glyceraldehyde 3-phosphate + Orthophosphate + NAD+ <=> 3-Phospho-D-glyceroyl phosphate + NADH + H+ (R01061, EC 1.2.1.12). Catalysed by glyceraldehyde 3-phosphate dehydrogenase (phosphorylating): Dd586_2162.
(7) 3-Phospho-D-glyceroyl phosphate <=> 3-Phospho-D-glycerate. ATP + 3-Phospho-D-glycerate <=> ADP + 3-Phospho-D-glyceroyl phosphate (R01512, EC 2.7.2.3). Catalysed by phosphoglycerate kinase: Dd586_3623.
(8) 3-Phospho-D-glycerate <=> 2-Phospho-D-glycerate. 2-Phospho-D-glycerate <=> 3-Phospho-D-glycerate (R01518, EC 5.4.2.11). Catalysed by 2,3-bisphosphoglycerate-dependent phosphoglycerate mutase: Dd586_1207; 2,3-bisphosphoglycerate-dependent phosphoglycerate mutase: Dd586_3608.
(9) 2-Phospho-D-glycerate <=> Phosphoenolpyruvate. 2-Phospho-D-glycerate <=> Phosphoenolpyruvate + H2O (R00658, EC 4.2.1.11). Catalysed by enolase 1/2/3: Dd586_3325.
(10) Phosphoenolpyruvate => Pyruvate. ATP + Pyruvate <=> ADP + Phosphoenolpyruvate (R00200, EC 2.7.1.40). Catalysed by pyruvate kinase: Dd586_1657, Dd586_2189.

Citrate cycle (TCA cycle, Krebs cycle) (module M00009, complete in this genome):
(1) Acetyl-CoA + Oxaloacetate <=> Citrate. Citrate + CoA <=> Acetyl-CoA + H2O + Oxaloacetate (R00351, EC 2.3.3.1). Catalysed by citrate synthase: Dd586_1182.
(2) Citrate => Isocitrate. Citrate <=> cis-Aconitate + H2O (R01325, EC 4.2.1.3). Catalysed by aconitate hydratase: Dd586_1681; aconitate hydratase 2 / 2-methylisocitrate dehydratase: Dd586_2559, Dd586_3503. Then: Isocitrate <=> cis-Aconitate + H2O (R01900, EC 4.2.1.3). Catalysed by aconitate hydratase: Dd586_1681; aconitate hydratase 2 / 2-methylisocitrate dehydratase: Dd586_2559, Dd586_3503. Alternatively: Citrate <=> Isocitrate (R01324, EC 4.2.1.3). Catalysed by aconitate hydratase: Dd586_1681; aconitate hydratase 2 / 2-methylisocitrate dehydratase: Dd586_2559, Dd586_3503.
(3) Isocitrate => 2-Oxoglutarate. Isocitrate + NADP+ <=> Oxalosuccinate + NADPH + H+ (R01899, EC 1.1.1.42). Catalysed by isocitrate dehydrogenase: Dd586_1934. Then: Oxalosuccinate <=> 2-Oxoglutarate + CO2 (R00268, EC 1.1.1.42). Catalysed by isocitrate dehydrogenase: Dd586_1934. Alternatively: Isocitrate + NADP+ <=> 2-Oxoglutarate + CO2 + NADPH + H+ (R00267, EC 1.1.1.42). Catalysed by isocitrate dehydrogenase: Dd586_1934.
(4) 2-Oxoglutarate + Enzyme N6-(lipoyl)lysine => [Dihydrolipoyllysine-residue succinyltransferase] S-succinyldihydrolipoyllysine. 2-Oxoglutarate + Thiamin diphosphate <=> 3-Carboxy-1-hydroxypropyl-ThPP + CO2 (R00621, EC 1.2.4.2). Catalysed by 2-oxoglutarate dehydrogenase E1 component: Dd586_1187. Then: 3-Carboxy-1-hydroxypropyl-ThPP + Enzyme N6-(lipoyl)lysine <=> [Dihydrolipoyllysine-residue succinyltransferase] S-succinyldihydrolipoyllysine + Thiamin diphosphate (R03316, EC 1.2.4.2). Catalysed by 2-oxoglutarate dehydrogenase E1 component: Dd586_1187. Alternatively: 2-Oxoglutarate + Enzyme N6-(lipoyl)lysine <=> [Dihydrolipoyllysine-residue succinyltransferase] S-succinyldihydrolipoyllysine + CO2 (R01700, EC 1.2.4.2). Catalysed by 2-oxoglutarate dehydrogenase E1 component: Dd586_1187.
(5) [Dihydrolipoyllysine-residue succinyltransferase] S-succinyldihydrolipoyllysine => Succinyl-CoA + Enzyme N6-(dihydrolipoyl)lysine. Succinyl-CoA + Enzyme N6-(dihydrolipoyl)lysine <=> CoA + [Dihydrolipoyllysine-residue succinyltransferase] S-succinyldihydrolipoyllysine (R02570, EC 2.3.1.61). Catalysed by 2-oxoglutarate dehydrogenase E2 component (dihydrolipoamide succinyltransferase): Dd586_1188.
(6) Enzyme N6-(dihydrolipoyl)lysine => Enzyme N6-(lipoyl)lysine. Enzyme N6-(dihydrolipoyl)lysine + NAD+ <=> Enzyme N6-(lipoyl)lysine + NADH + H+ (R07618, EC 1.8.1.4). Catalysed by dihydrolipoyl dehydrogenase: Dd586_3506.
(7) Succinyl-CoA <=> Succinate. ATP + Succinate + CoA <=> ADP + Orthophosphate + Succinyl-CoA (R00405, EC 6.2.1.5). Catalysed by succinyl-CoA synthetase alpha subunit: Dd586_1190; succinyl-CoA synthetase beta subunit: Dd586_1189.
(8) Succinate <=> Fumarate. Quinone + Succinate <=> Hydroquinone + Fumarate (R02164, EC 1.3.5.1). Catalysed by succinate dehydrogenase flavoprotein subunit: Dd586_1185; succinate dehydrogenase iron-sulfur subunit: Dd586_1186; succinate dehydrogenase cytochrome b subunit: Dd586_1183; succinate dehydrogenase membrane anchor subunit: Dd586_1184; succinate dehydrogenase flavoprotein subunit: Dd586_3677; succinate dehydrogenase iron-sulfur subunit: Dd586_3678; succinate dehydrogenase subunit C: Dd586_3679; succinate dehydrogenase subunit D: Dd586_3680.
(9) Fumarate <=> (S)-Malate. (S)-Malate <=> Fumarate + H2O (R01082, EC 4.2.1.2). Catalysed by fumarate hydratase, class I: Dd586_0828; fumarate hydratase, class II: Dd586_2084.
(10) (S)-Malate => Oxaloacetate. (S)-Malate + NAD+ <=> Oxaloacetate + NADH + H+ (R00342, EC 1.1.1.37). Catalysed by malate dehydrogenase: Dd586_0581. Alternatively: (S)-Malate + Quinone <=> Oxaloacetate + Hydroquinone (R00361, EC 1.1.5.4). Catalysed by malate dehydrogenase (quinone): Dd586_2803.

Glyoxylate cycle (module M00012, complete in this genome):
(1) Acetyl-CoA + Oxaloacetate <=> Citrate. Reaction R00351 (Dd586_1182), as in step 1 of module M00009.
(2) Citrate => cis-Aconitate. Reaction R01325 (Dd586_1681, Dd586_2559, Dd586_3503), as in step 2 of module M00009.
(3) cis-Aconitate => Isocitrate. Reaction R01900 (Dd586_1681, Dd586_2559, Dd586_3503), as in step 2 of module M00009.
(4) Isocitrate => Glyoxylate. Isocitrate <=> Succinate + Glyoxylate (R00479, EC 4.1.3.1). Catalysed by isocitrate/methylisocitrate lyase: Dd586_3693.
(5) Acetyl-CoA + Glyoxylate <=> (S)-Malate. (S)-Malate + CoA <=> Acetyl-CoA + H2O + Glyoxylate (R00472, EC 2.3.3.9). Catalysed by malate synthase: Dd586_3694.
(6) (S)-Malate <=> Oxaloacetate. Reaction R00342 (Dd586_0581), as in step 10 of module M00009.

Glycine cleavage system (module M00621, complete in this genome):
(1) Glycine + Lipoylprotein <=> [Protein]-S8-aminomethyldihydrolipoyllysine + CO2 (R03425, EC 1.4.4.2). Catalysed by glycine cleavage system P protein (glycine dehydrogenase): Dd586_0629.
(2) [Protein]-S8-aminomethyldihydrolipoyllysine + Tetrahydrofolate <=> Dihydrolipoylprotein + 5,10-Methylenetetrahydrofolate + Ammonia (R04125, EC 2.1.2.10). Catalysed by glycine cleavage system T protein (aminomethyltransferase): Dd586_0627.
(3) Dihydrolipoylprotein => Lipoylprotein. Dihydrolipoylprotein + NAD+ <=> Lipoylprotein + NADH + H+ (R03815, EC 1.8.1.4). Catalysed by dihydrolipoyl dehydrogenase: Dd586_3506.
(4) From the substrate of step 2: Glycine + Tetrahydrofolate => Ammonia + 5,10-Methylenetetrahydrofolate. Glycine + Tetrahydrofolate + NAD+ <=> 5,10-Methylenetetrahydrofolate + Ammonia + CO2 + NADH + H+ (R01221, EC 1.4.1.27). Catalysed by glycine cleavage system P protein (glycine dehydrogenase): Dd586_0629; dihydrolipoyl dehydrogenase: Dd586_3506; glycine cleavage system T protein (aminomethyltransferase): Dd586_0627; glycine cleavage system H protein: Dd586_0628.

Serine biosynthesis, glycerate-3P => serine (module M00020, complete in this genome):
(1) 3-Phospho-D-glycerate => 3-Phosphonooxypyruvate. 3-Phospho-D-glycerate + NAD+ <=> 3-Phosphonooxypyruvate + NADH + H+ (R01513, EC 1.1.1.95). Catalysed by D-3-phosphoglycerate dehydrogenase / 2-oxoglutarate reductase: Dd586_0910, Dd586_3616.
(2) 3-Phosphonooxypyruvate => O-Phospho-L-serine. O-Phospho-L-serine + 2-Oxoglutarate <=> 3-Phosphonooxypyruvate + L-Glutamate (R04173, EC 2.6.1.52). Catalysed by phosphoserine aminotransferase: Dd586_0021, Dd586_2282.
(3) O-Phospho-L-serine => L-Serine. O-Phospho-L-serine + H2O <=> L-Serine + Orthophosphate (R00582, EC 3.1.3.3). Catalysed by phosphoserine phosphatase: Dd586_0487.

Pyruvate oxidation, pyruvate => acetyl-CoA (module M00307, complete in this genome):
(1) Pyruvate + Thiamin diphosphate => 2-(alpha-Hydroxyethyl)thiamine diphosphate. Pyruvate + Thiamin diphosphate <=> 2-(alpha-Hydroxyethyl)thiamine diphosphate + CO2 (R00014, EC 1.2.4.1). Catalysed by pyruvate dehydrogenase E1 component: Dd586_3508.
(2) 2-(alpha-Hydroxyethyl)thiamine diphosphate + Enzyme N6-(lipoyl)lysine <=> [Dihydrolipoyllysine-residue acetyltransferase] S-acetyldihydrolipoyllysine + Thiamin diphosphate (R03270, EC 1.2.4.1). Catalysed by pyruvate dehydrogenase E1 component: Dd586_3508.
(3) [Dihydrolipoyllysine-residue acetyltransferase] S-acetyldihydrolipoyllysine => Acetyl-CoA + Enzyme N6-(dihydrolipoyl)lysine. Acetyl-CoA + Enzyme N6-(dihydrolipoyl)lysine <=> CoA + [Dihydrolipoyllysine-residue acetyltransferase] S-acetyldihydrolipoyllysine (R02569, EC 2.3.1.12). Catalysed by pyruvate dehydrogenase E2 component (dihydrolipoyllysine-residue acetyltransferase): Dd586_3507.
Alternative to steps 1-3: Pyruvate => Acetyl-CoA. Pyruvate + CoA + NAD+ <=> Acetyl-CoA + CO2 + NADH + H+ (R00209, EC 1.2.1.104). Catalysed by pyruvate dehydrogenase E1 component: Dd586_3508; dihydrolipoyl dehydrogenase: Dd586_3506; pyruvate dehydrogenase E2 component (dihydrolipoyllysine-residue acetyltransferase): Dd586_3507. Alternatively: 2 Reduced ferredoxin + Acetyl-CoA + CO2 + 2 H+ <=> 2 Oxidized ferredoxin + Pyruvate + CoA (R01196, EC 1.2.7.1). Catalysed by pyruvate-ferredoxin/flavodoxin oxidoreductase: Dd586_0696. Alternatively: Pyruvate + CoA + Oxidized flavodoxin <=> Acetyl-CoA + CO2 + Reduced flavodoxin (R10866, EC 1.2.8.1). Catalysed by pyruvate-ferredoxin/flavodoxin oxidoreductase: Dd586_0696.
(4) Enzyme N6-(dihydrolipoyl)lysine => Enzyme N6-(lipoyl)lysine. Reaction R07618 (Dd586_3506), as in step 6 of module M00009.

Cysteine biosynthesis, serine => cysteine (module M00021, complete in this genome):
(1) L-Serine => O-Acetyl-L-serine. L-Serine + Acetyl-CoA <=> O-Acetyl-L-serine + CoA (R00586, EC 2.3.1.30). Catalysed by serine O-acetyltransferase: Dd586_0172.
(2) O-Acetyl-L-serine + Hydrogen sulfide => L-Cysteine. O-Acetyl-L-serine + Hydrogen sulfide <=> L-Cysteine + Acetate (R00897, EC 2.5.1.47). Catalysed by cysteine synthase: Dd586_0817, Dd586_1039.

Phosphate acetyltransferase-acetate kinase pathway, acetyl-CoA => acetate (module M00579, complete in this genome):
(1) Acetyl-CoA <=> Acetyl phosphate. Acetyl-CoA + Orthophosphate <=> CoA + Acetyl phosphate (R00230, EC 2.3.1.8). Catalysed by phosphate acetyltransferase: Dd586_2757.
(2) Acetyl phosphate <=> Acetate. ATP + Acetate <=> ADP + Acetyl phosphate (R00315, EC 2.7.2.1). Catalysed by acetate kinase: Dd586_2756.

Reductive pentose phosphate cycle (Calvin cycle) (module M00165, partly present):
(1) CO2 + D-Ribulose 1,5-bisphosphate => 3-Phospho-D-glycerate. Reaction R00024. No gene is listed for this step.
(2) 3-Phospho-D-glycerate <=> 3-Phospho-D-glyceroyl phosphate. Reaction R01512 (Dd586_3623), as in step 7 of module M00001.
(3) 3-Phospho-D-glyceroyl phosphate <=> D-Glyceraldehyde 3-phosphate. Reaction R01061 (Dd586_2162), as in step 6 of module M00001.
(4) D-Glyceraldehyde 3-phosphate <=> Glycerone phosphate. Reaction R01015 (Dd586_3950), as in step 5 of module M00001.
(5) D-Glyceraldehyde 3-phosphate + Glycerone phosphate <=> D-Fructose 1,6-bisphosphate. Reaction R01068 (Dd586_3622), as in step 4 of module M00001.
(6) D-Fructose 1,6-bisphosphate => D-Fructose 6-phosphate. D-Fructose 1,6-bisphosphate + H2O <=> D-Fructose 6-phosphate + Orthophosphate (R00762, EC 3.1.3.11). Catalysed by fructose-1,6-bisphosphatase II: Dd586_3946; fructose-1,6-bisphosphatase I: Dd586_3636.
(7) D-Fructose 6-phosphate + D-Glyceraldehyde 3-phosphate <=> D-Erythrose 4-phosphate + D-Xylulose 5-phosphate. Reaction R01067 (Dd586_0437, Dd586_0438, Dd586_3625), as in step 8 of module M00004.
(8) D-Erythrose 4-phosphate + Glycerone phosphate => Sedoheptulose 1,7-bisphosphate. Sedoheptulose 1,7-bisphosphate <=> Glycerone phosphate + D-Erythrose 4-phosphate (R01829, EC 4.1.2.13). Catalysed by fructose-bisphosphate aldolase, class II: Dd586_3622.
(9) From the product of step 7: D-Erythrose 4-phosphate + D-Fructose 6-phosphate <=> Sedoheptulose 7-phosphate + D-Glyceraldehyde 3-phosphate. Reaction R08575 (Dd586_0778, Dd586_3599), as in step 7 of module M00004.
(10) From the product of step 8: Sedoheptulose 1,7-bisphosphate => Sedoheptulose 7-phosphate. Reaction R01845. No gene is listed for this step.
(11) Sedoheptulose 7-phosphate + D-Glyceraldehyde 3-phosphate <=> D-Ribose 5-phosphate + D-Xylulose 5-phosphate. Reaction R01641 (Dd586_0437, Dd586_0438, Dd586_3625), as in step 6 of module M00004.
(12) D-Ribose 5-phosphate <=> D-Ribulose 5-phosphate. Reaction R01056 (Dd586_3617), as in step 5 of module M00004.
(13) From the product of step 11: D-Xylulose 5-phosphate <=> D-Ribulose 5-phosphate. Reaction R01529 (Dd586_3797), as in step 4 of module M00004.
(14) D-Ribulose 5-phosphate => D-Ribulose 1,5-bisphosphate. ATP + D-Ribulose 5-phosphate <=> ADP + D-Ribulose 1,5-bisphosphate (R01523, EC 2.7.1.19). Catalysed by phosphoribulokinase: Dd586_3764.

Reductive citrate cycle (Arnon-Buchanan cycle) (module M00173, partly present):
(1) Acetyl-CoA <=> Pyruvate. Reaction R01196 (Dd586_0696), as in the alternative to steps 1-3 of module M00307. Alternatively: Reaction R10866 (Dd586_0696), as in the alternative to steps 1-3 of module M00307.
(2) Pyruvate => Phosphoenolpyruvate. ATP + Pyruvate + H2O <=> AMP + Phosphoenolpyruvate + Orthophosphate (R00199, EC 2.7.9.2). Catalysed by pyruvate, water dikinase: Dd586_1650.
(3) Phosphoenolpyruvate => Oxaloacetate. Orthophosphate + Oxaloacetate <=> H2O + Phosphoenolpyruvate + CO2 (R00345, EC 4.1.1.31). Catalysed by phosphoenolpyruvate carboxylase: Dd586_0182.
(4) Oxaloacetate <=> (S)-Malate. Reaction R00342 (Dd586_0581), as in step 10 of module M00009.
(5) (S)-Malate <=> Fumarate. Reaction R01082 (Dd586_0828, Dd586_2084), as in step 9 of module M00009.
(6) Fumarate <=> Succinate. Reaction R02164 (Dd586_1185, Dd586_1186, Dd586_1183, Dd586_1184, Dd586_3677, Dd586_3678, Dd586_3679, Dd586_3680), as in step 8 of module M00009.
(7) Succinate <=> Succinyl-CoA. Reaction R00405 (Dd586_1190, Dd586_1189), as in step 7 of module M00009.
(8) Succinyl-CoA <=> 2-Oxoglutarate. Reaction R01197. No gene is listed for this step.
(9) 2-Oxoglutarate <=> Isocitrate. Reaction R00267 (Dd586_1934), as in step 3 of module M00009.
(10) Isocitrate => cis-Aconitate. Reaction R01900 (Dd586_1681, Dd586_2559, Dd586_3503), as in step 2 of module M00009.
(11) cis-Aconitate => Citrate. Reaction R01325 (Dd586_1681, Dd586_2559, Dd586_3503), as in step 2 of module M00009.
(12) Citrate => (3S)-Citryl-CoA. Reaction R01322. No gene is listed for this step.
(13) (3S)-Citryl-CoA => Oxaloacetate + Acetyl-CoA. Reaction R00354. No gene is listed for this step.

Semi-phosphorylative Entner-Doudoroff pathway, gluconate => glycerate-3P (module M00308, partly present):
(1) D-Gluconic acid => 2-Dehydro-3-deoxy-D-gluconate. Reaction R01538. No gene is listed for this step.
(2) 2-Dehydro-3-deoxy-D-gluconate => 2-Dehydro-3-deoxy-6-phospho-D-gluconate. ATP + 2-Dehydro-3-deoxy-D-gluconate <=> ADP + 2-Dehydro-3-deoxy-6-phospho-D-gluconate (R01541, EC 2.7.1.45). Catalysed by 2-dehydro-3-deoxygluconokinase: Dd586_4054.
(3) 2-Dehydro-3-deoxy-6-phospho-D-gluconate <=> D-Glyceraldehyde 3-phosphate + Pyruvate (R05605, EC 4.1.2.14). Catalysed by 2-dehydro-3-deoxyphosphogluconate aldolase / (4S)-4-hydroxy-2-oxoglutarate aldolase: Dd586_2186.
(4) D-Glyceraldehyde 3-phosphate <=> 3-Phospho-D-glyceroyl phosphate. Reaction R01061 (Dd586_2162), as in step 6 of module M00001.
(5) 3-Phospho-D-glyceroyl phosphate <=> 3-Phospho-D-glycerate. Reaction R01512 (Dd586_3623), as in step 7 of module M00001.

Further reactions:
Acetyl-CoA => Malonyl-CoA. ATP + Acetyl-CoA + HCO3- <=> ADP + Orthophosphate + Malonyl-CoA (R00742, EC 6.4.1.2). Catalysed by acetyl-CoA carboxylase, biotin carboxylase subunit: Dd586_0258, Dd586_2425; acetyl-CoA carboxylase carboxyl transferase subunit alpha: Dd586_0945; acetyl-CoA carboxylase carboxyl transferase subunit beta: Dd586_2771; acetyl-CoA carboxylase biotin carboxyl carrier protein: Dd586_0259, Dd586_2426.
3-Hydroxypropionyl-CoA => Propenoyl-CoA. 3-Hydroxypropionyl-CoA <=> Propenoyl-CoA + H2O (R03045, EC 4.2.1.17). Catalysed by 3-hydroxyacyl-CoA dehydrogenase / enoyl-CoA hydratase / 3-hydroxybutyryl-CoA epimerase: Dd586_2799; 3-hydroxyacyl-CoA dehydrogenase / enoyl-CoA hydratase / 3-hydroxybutyryl-CoA epimerase / enoyl-CoA isomerase: Dd586_0200.
Crotonoyl-CoA <=> (S)-3-Hydroxybutanoyl-CoA. (S)-3-Hydroxybutanoyl-CoA <=> Crotonoyl-CoA + H2O (R03026, EC 4.2.1.17). Catalysed by 3-hydroxyacyl-CoA dehydrogenase / enoyl-CoA hydratase / 3-hydroxybutyryl-CoA epimerase: Dd586_2799; 3-hydroxyacyl-CoA dehydrogenase / enoyl-CoA hydratase / 3-hydroxybutyryl-CoA epimerase / enoyl-CoA isomerase: Dd586_0200.
(S)-3-Hydroxybutanoyl-CoA <=> Acetoacetyl-CoA. (S)-3-Hydroxybutanoyl-CoA + NAD+ <=> Acetoacetyl-CoA + NADH + H+ (R01975, EC 1.1.1.35). Catalysed by 3-hydroxyacyl-CoA dehydrogenase / enoyl-CoA hydratase / 3-hydroxybutyryl-CoA epimerase: Dd586_2799; 3-hydroxyacyl-CoA dehydrogenase / enoyl-CoA hydratase / 3-hydroxybutyryl-CoA epimerase / enoyl-CoA isomerase: Dd586_0200.
Hydrogen peroxide => Oxygen. 2 Hydrogen peroxide <=> Oxygen + 2 H2O (R00009, EC 1.11.1.6). Catalysed by catalase: Dd586_3193.
Glycine => L-Serine. 5,10-Methylenetetrahydrofolate + Glycine + H2O <=> Tetrahydrofolate + L-Serine (R00945, EC 2.1.2.1). Catalysed by glycine hydroxymethyltransferase: Dd586_3081.
(S)-Malate <=> Pyruvate. (S)-Malate + NAD+ <=> Pyruvate + CO2 + NADH + H+ (R00214, EC 1.1.1.38). Catalysed by malate dehydrogenase (oxaloacetate-decarboxylating): Dd586_2497.
Acetate => Acetyl-CoA. ATP + Acetate + CoA <=> AMP + Diphosphate + Acetyl-CoA (R00235, EC 6.2.1.1). Catalysed by acetyl-CoA synthetase: Dd586_0684.
CO2 => Formate. CO2 + Hydrogen <=> Formate (R12754, EC 1.17.98.5). Catalysed by formate dehydrogenase (hydrogenase) / hydrogen-dependent carbon dioxide reductase: Dd586_2628.
10-Formyltetrahydrofolate => 5,10-Methenyltetrahydrofolate. 5,10-Methenyltetrahydrofolate + H2O <=> 10-Formyltetrahydrofolate + H+ (R01655, EC 3.5.4.9). Catalysed by methylenetetrahydrofolate dehydrogenase (NADP+) / methenyltetrahydrofolate cyclohydrolase: Dd586_2964.
5,10-Methenyltetrahydrofolate => 5,10-Methylenetetrahydrofolate. 5,10-Methylenetetrahydrofolate + NADP+ <=> 5,10-Methenyltetrahydrofolate + NADPH (R01220, EC 1.5.1.5). Catalysed by methylenetetrahydrofolate dehydrogenase (NADP+) / methenyltetrahydrofolate cyclohydrolase: Dd586_2964.
5,10-Methylenetetrahydrofolate => 5-Methyltetrahydrofolate. 5-Methyltetrahydrofolate + NAD+ <=> 5,10-Methylenetetrahydrofolate + NADH + H+ (R07168, EC 1.5.1.54). Catalysed by methylenetetrahydrofolate reductase (NADH): Dd586_3931.
3-Oxopropanoate => Acetyl-CoA. 3-Oxopropanoate + CoA + NAD+ <=> Acetyl-CoA + CO2 + NADH + H+ (R00705, EC 1.2.1.18, 1.2.1.27). Catalysed by malonate-semialdehyde dehydrogenase (acetylating) / methylmalonate-semialdehyde dehydrogenase: Dd586_0706.
3-Oxopropanoate => Acetyl-CoA. 3-Oxopropanoate + CoA + NADP+ <=> Acetyl-CoA + CO2 + NADPH + H+ (R00706, EC 1.2.1.18). Catalysed by malonate-semialdehyde dehydrogenase (acetylating) / methylmalonate-semialdehyde dehydrogenase: Dd586_0706.
Oxaloacetate => Phosphoenolpyruvate. ATP + Oxaloacetate <=> ADP + Phosphoenolpyruvate + CO2 (R00341, EC 4.1.1.49). Catalysed by phosphoenolpyruvate carboxykinase (ATP): Dd586_3814.
(S)-Malate <=> Pyruvate + CO2. (S)-Malate + NADP+ <=> Pyruvate + CO2 + NADPH + H+ (R00216, EC 1.1.1.40). Catalysed by malate dehydrogenase (oxaloacetate-decarboxylating)(NADP+): Dd586_0779.
D-Ribose 5-phosphate <=> 5-Phospho-alpha-D-ribose 1-diphosphate. ATP + D-Ribose 5-phosphate <=> AMP + 5-Phospho-alpha-D-ribose 1-diphosphate (R01049, EC 2.7.6.1). Catalysed by ribose-phosphate pyrophosphokinase: Dd586_2017.
(Z)-But-2-ene-1,2,3-tricarboxylate <=> (2S,3R)-3-Hydroxybutane-1,2,3-tricarboxylate. (2S,3R)-3-Hydroxybutane-1,2,3-tricarboxylate <=> (Z)-But-2-ene-1,2,3-tricarboxylate + H2O (R04425, EC 4.2.1.99). Catalysed by aconitate hydratase 2 / 2-methylisocitrate dehydratase: Dd586_2559, Dd586_3503; aconitate hydratase A / 2-methylisocitrate dehydratase: Dd586_1681.
2-Oxoglutarate => Succinyl-CoA. 2-Oxoglutarate + CoA + NAD+ <=> Succinyl-CoA + CO2 + NADH + H+ (R08549, EC 1.2.1.105). Catalysed by 2-oxoglutarate dehydrogenase E1 component: Dd586_1187; dihydrolipoyl dehydrogenase: Dd586_3506; 2-oxoglutarate dehydrogenase E2 component (dihydrolipoamide succinyltransferase): Dd586_1188.
alpha-D-Glucose 6-phosphate <=> beta-D-Fructose 6-phosphate (R02740, EC 5.3.1.9). Catalysed by glucose-6-phosphate isomerase: Dd586_3686.
L-Serine => Ammonia + Pyruvate. L-Serine <=> Pyruvate + Ammonia (R00220, EC 4.3.1.17, 4.3.1.19). Catalysed by L-serine dehydratase: Dd586_1976, Dd586_2973; threonine dehydratase: Dd586_3914.
Formate => CO2. Formate + NAD+ <=> H+ + CO2 + NADH (R00519, EC 1.17.1.9). Catalysed by formate dehydrogenase major subunit: Dd586_2718; formate dehydrogenase iron-sulfur subunit: Dd586_2717; formate dehydrogenase subunit gamma: Dd586_2716.
D-Gluconic acid => 6-Phospho-D-gluconate. ATP + D-Gluconic acid <=> ADP + 6-Phospho-D-gluconate (R01737, EC 2.7.1.12). Catalysed by gluconokinase: Dd586_3849.
Formaldehyde => Formate. S-Formylglutathione + H2O <=> Formate + Glutathione (R00527, EC 3.1.2.12). Catalysed by S-formylglutathione hydrolase: Dd586_2348.
Formaldehyde => Formate. S-(Hydroxymethyl)glutathione + NAD+ <=> S-Formylglutathione + NADH + H+ (R06983, EC 1.1.1.284). Catalysed by S-(hydroxymethyl)glutathione dehydrogenase / alcohol dehydrogenase: Dd586_2347.

Modules complete in this genome:
Serine biosynthesis, glycerate-3P => serine (M00020)
Cysteine biosynthesis, serine => cysteine (M00021)
Citrate cycle, first carbon oxidation, oxaloacetate => 2-oxoglutarate (M00010)
Citrate cycle, second carbon oxidation, 2-oxoglutarate => oxaloacetate (M00011)
Glyoxylate cycle (M00012)
Glycolysis, core module involving three-carbon compounds (M00002)
Pentose phosphate pathway (Pentose phosphate cycle) (M00004)
PRPP biosynthesis, ribose-5P => PRPP (M00005)
Pentose phosphate pathway, oxidative phase, glucose-6P => ribulose-5P (M00006)
Glycolysis (Embden-Meyerhof pathway), glucose => pyruvate (M00001)
Pentose phosphate pathway, non-oxidative phase, fructose-6P => ribose-5P (M00007)
Citrate cycle (TCA cycle, Krebs cycle) (M00009)
Glycine cleavage system (M00621)
Phosphate acetyltransferase-acetate kinase pathway, acetyl-CoA => acetate (M00579)
CAM (Crassulacean acid metabolism), dark (M00168)
Pyruvate oxidation, pyruvate => acetyl-CoA (M00307)
